A KEGG organism pathway
Organism: Xanthomonas phaseoli (Prokaryotes > Bacteria > other Gammaproteobacteria > Xanthomonas) (part 1 of 2)
Derived from the reference map by orthology, which does not show that the pathway is active here.

Reaction sequence 1:
(1) beta-D-Glucose 6-phosphate <=> D-Glucono-1,5-lactone 6-phosphate. beta-D-Glucose 6-phosphate + NADP+ <=> D-Glucono-1,5-lactone 6-phosphate + NADPH + H+ (R02736, EC 1.1.1.363, 1.1.1.49). Catalysed by glucose-6-phosphate 1-dehydrogenase: zwf (XppCFBP6546_01930), XppCFBP6546P_14055 (XppCFBP6546_14055). Alternatively: beta-D-Glucose 6-phosphate + NAD+ <=> D-Glucono-1,5-lactone 6-phosphate + NADH + H+ (R10907, EC 1.1.1.363). Catalysed by glucose-6-phosphate 1-dehydrogenase: zwf, XppCFBP6546P_14055.
(2) D-Glucono-1,5-lactone 6-phosphate <=> 6-Phospho-D-gluconate. D-Glucono-1,5-lactone 6-phosphate + H2O <=> 6-Phospho-D-gluconate (R02035, EC 3.1.1.31). Catalysed by 6-phosphogluconolactonase: pgl (XppCFBP6546_01920).
(3) 6-Phospho-D-gluconate <=> D-Ribulose 5-phosphate. 6-Phospho-D-gluconate + NADP+ <=> D-Ribulose 5-phosphate + CO2 + NADPH + H+ (R01528, EC 1.1.1.44). Catalysed by 6-phosphogluconate dehydrogenase: gnd (XppCFBP6546_08175). Alternatively: 6-Phospho-D-gluconate + NAD+ <=> D-Ribulose 5-phosphate + CO2 + NADH + H+ (R10221, EC 1.1.1.343). Catalysed by 6-phosphogluconate dehydrogenase: gnd.
(4) D-Ribulose 5-phosphate <=> D-Xylulose 5-phosphate (R01529, EC 5.1.3.1). Catalysed by ribulose-phosphate 3-epimerase: XppCFBP6546P_09390 (XppCFBP6546_09390).
(5) From the product of step 3: D-Ribulose 5-phosphate <=> D-Ribose 5-phosphate. D-Ribose 5-phosphate <=> D-Ribulose 5-phosphate (R01056, EC 5.3.1.6). Catalysed by ribose 5-phosphate isomerase A: rpiA (XppCFBP6546_17155); ribose 5-phosphate isomerase B: XppCFBP6546P_11075 (XppCFBP6546_11075).
(6) D-Ribose 5-phosphate + D-Xylulose 5-phosphate <=> Sedoheptulose 7-phosphate + D-Glyceraldehyde 3-phosphate. Sedoheptulose 7-phosphate + D-Glyceraldehyde 3-phosphate <=> D-Ribose 5-phosphate + D-Xylulose 5-phosphate (R01641, EC 2.2.1.1). Catalysed by transketolase: tkt (XppCFBP6546_17350).
(7) Sedoheptulose 7-phosphate + D-Glyceraldehyde 3-phosphate <=> D-Erythrose 4-phosphate + D-Fructose 6-phosphate (R08575, EC 2.2.1.2). Catalysed by transaldolase: XppCFBP6546P_06985 (XppCFBP6546_06985).
(8) D-Erythrose 4-phosphate + D-Xylulose 5-phosphate <=> D-Fructose 6-phosphate + D-Glyceraldehyde 3-phosphate. D-Fructose 6-phosphate + D-Glyceraldehyde 3-phosphate <=> D-Erythrose 4-phosphate + D-Xylulose 5-phosphate (R01067, EC 2.2.1.1). Catalysed by transketolase: tkt.
(9) D-Fructose 6-phosphate <=> alpha-D-Glucose 6-phosphate. alpha-D-Glucose 6-phosphate <=> D-Fructose 6-phosphate (R13199, EC 5.3.1.9). Catalysed by glucose-6-phosphate isomerase: pgi (XppCFBP6546_19255).
(10) alpha-D-Glucose 6-phosphate <=> beta-D-Glucose 6-phosphate (R02739, EC 5.1.3.15, 5.3.1.9). Catalysed by glucose-6-phosphate 1-epimerase: XppCFBP6546P_12735 (XppCFBP6546_12735); glucose-6-phosphate isomerase: pgi.

Reaction sequence 2:
(1) Oxaloacetate + Propanoyl-CoA <=> 2-Methylcitrate. 2-Methylcitrate + CoA <=> Propanoyl-CoA + Oxaloacetate + H2O (R00931, EC 2.3.3.5). Catalysed by 2-methylcitrate synthase: prpC (XppCFBP6546_05895).
(2) 2-Methylcitrate <=> 2-Methyl-trans-aconitate. 2-Methylcitrate <=> 2-Methyl-trans-aconitate + H2O (R11263, EC 4.2.1.117). Catalysed by 2-methylcitrate dehydratase (2-methyl-trans-aconitate forming): acnD (XppCFBP6546_05890).
(3) 2-Methyl-trans-aconitate <=> (Z)-But-2-ene-1,2,3-tricarboxylate (R11264, EC 5.3.3.-). Catalysed by 2-methylaconitate isomerase: prpF (XppCFBP6546_05880).
(4) (Z)-But-2-ene-1,2,3-tricarboxylate <=> (2S,3R)-3-Hydroxybutane-1,2,3-tricarboxylate. (2S,3R)-3-Hydroxybutane-1,2,3-tricarboxylate <=> (Z)-But-2-ene-1,2,3-tricarboxylate + H2O (R04425, EC 4.2.1.99). Catalysed by aconitate hydratase 2 / 2-methylisocitrate dehydratase: acnB (XppCFBP6546_20205); aconitate hydratase A / 2-methylisocitrate dehydratase: acnA (XppCFBP6546_20190).
(5) (2S,3R)-3-Hydroxybutane-1,2,3-tricarboxylate <=> Succinate. (2S,3R)-3-Hydroxybutane-1,2,3-tricarboxylate <=> Pyruvate + Succinate (R00409, EC 4.1.3.30). Catalysed by isocitrate/methylisocitrate lyase: aceA (XppCFBP6546_10610); methylisocitrate lyase: prpB (XppCFBP6546_05900).
(6) Succinate <=> Fumarate. Quinone + Succinate <=> Hydroquinone + Fumarate (R02164, EC 1.3.5.1). Catalysed by succinate dehydrogenase flavoprotein subunit: XppCFBP6546P_01960 (XppCFBP6546_01960); succinate dehydrogenase iron-sulfur subunit: XppCFBP6546P_01970 (XppCFBP6546_01970); succinate dehydrogenase cytochrome b subunit: sdhC (XppCFBP6546_01950); succinate dehydrogenase membrane anchor subunit: sdhD (XppCFBP6546_01955).
(7) Fumarate <=> (S)-Malate. (S)-Malate <=> Fumarate + H2O (R01082, EC 4.2.1.2). Catalysed by fumarate hydratase, class I: XppCFBP6546P_04040 (XppCFBP6546_04040); fumarate hydratase, class II: XppCFBP6546P_03720 (XppCFBP6546_03720).
(8) (S)-Malate <=> Oxaloacetate. (S)-Malate + NAD+ <=> Oxaloacetate + NADH + H+ (R00342, EC 1.1.1.37). Catalysed by malate dehydrogenase: XppCFBP6546P_06460 (XppCFBP6546_06460).

Reaction sequence 3:
(1) beta-D-Glucose 6-phosphate <=> D-Glucono-1,5-lactone 6-phosphate. Reaction R02736 (zwf, XppCFBP6546P_14055), as in step 1 of reaction sequence 1.
(2) D-Glucono-1,5-lactone 6-phosphate <=> 6-Phospho-D-gluconate. Reaction R02035 (pgl), as in step 2 of reaction sequence 1.
(3) 6-Phospho-D-gluconate <=> 2-Dehydro-3-deoxy-6-phospho-D-gluconate. 6-Phospho-D-gluconate <=> 2-Dehydro-3-deoxy-6-phospho-D-gluconate + H2O (R02036, EC 4.2.1.12). Catalysed by phosphogluconate dehydratase: XppCFBP6546P_01915 (XppCFBP6546_01915).
(4) 2-Dehydro-3-deoxy-6-phospho-D-gluconate <=> D-Glyceraldehyde 3-phosphate + Pyruvate (R05605, EC 4.1.2.14). Catalysed by 2-dehydro-3-deoxyphosphogluconate aldolase / (4S)-4-hydroxy-2-oxoglutarate aldolase: XppCFBP6546P_01910 (XppCFBP6546_01910).

Reaction sequence 4:
(1) Sulfate <=> Adenylyl sulfate. ATP + Sulfate <=> Diphosphate + Adenylyl sulfate (R00529, EC 2.7.7.4). Catalysed by bifunctional enzyme CysN/CysC: cysN (XppCFBP6546_17620); sulfate adenylyltransferase subunit 2: cysD (XppCFBP6546_17615).
(2) Adenylyl sulfate <=> 3'-Phosphoadenylyl sulfate. ATP + Adenylyl sulfate <=> ADP + 3'-Phosphoadenylyl sulfate (R00509, EC 2.7.1.25). Catalysed by bifunctional enzyme CysN/CysC: cysN.
(3) 3'-Phosphoadenylyl sulfate <=> Sulfite. Thioredoxin + 3'-Phosphoadenylyl sulfate <=> Thioredoxin disulfide + Sulfite + Adenosine 3',5'-bisphosphate (R02021, EC 1.8.4.8). Catalysed by phosphoadenosine phosphosulfate reductase: XppCFBP6546P_17600 (XppCFBP6546_17600).
(4) Sulfite <=> Hydrogen sulfide. Hydrogen sulfide + 3 NADP+ + 3 H2O <=> Sulfite + 3 NADPH + 3 H+ (R00858, EC 1.8.1.2). Catalysed by sulfite reductase (NADPH) flavoprotein alpha-component: XppCFBP6546P_14290 (XppCFBP6546_14290), XppCFBP6546P_17610 (XppCFBP6546_17610), XppCFBP6546P_21165 (XppCFBP6546_21165); sulfite reductase (NADPH) hemoprotein beta-component: cysI (XppCFBP6546_17605).

Reaction sequence 5:
(1) Nitrate <=> Nitrite. Nitrite + Acceptor + H2O <=> Nitrate + Reduced acceptor (R00798, EC 1.7.99.-). Catalysed by assimilatory nitrate reductase catalytic subunit: XppCFBP6546P_02655 (XppCFBP6546_02655).
(2) Nitrite <=> Ammonia. Ammonia + 3 NAD+ + 2 H2O <=> Nitrite + 3 NADH + 3 H+ (R00787, EC 1.7.1.4). Catalysed by nitrite reductase [NAD(P)H] small subunit: nirD (XppCFBP6546_02660); nitrite reductase [NAD(P)H] large subunit: nirB (XppCFBP6546_02665). Alternatively: Ammonia + 3 NADP+ + 2 H2O <=> Nitrite + 3 NADPH + 3 H+ (R00789, EC 1.7.1.4). Catalysed by nitrite reductase [NAD(P)H] small subunit: nirD; nitrite reductase [NAD(P)H] large subunit: nirB.

Reaction sequence 6 (genes listed for only part of it):
(1) CO2 + D-Ribulose 1,5-bisphosphate <=> 3-Phospho-D-glycerate. Reaction R00024. No gene is listed for this step.
(2) 3-Phospho-D-glycerate <=> 3-Phospho-D-glyceroyl phosphate. ATP + 3-Phospho-D-glycerate <=> ADP + 3-Phospho-D-glyceroyl phosphate (R01512, EC 2.7.2.3). Catalysed by phosphoglycerate kinase: XppCFBP6546P_17520 (XppCFBP6546_17520).
(3) 3-Phospho-D-glyceroyl phosphate <=> D-Glyceraldehyde 3-phosphate. D-Glyceraldehyde 3-phosphate + Orthophosphate + NAD+ <=> 3-Phospho-D-glyceroyl phosphate + NADH + H+ (R01061, EC 1.2.1.12). Catalysed by glyceraldehyde 3-phosphate dehydrogenase (phosphorylating): gap (XppCFBP6546_17485).
(4) D-Glyceraldehyde 3-phosphate <=> Glycerone phosphate (R01015, EC 5.3.1.1). Catalysed by triosephosphate isomerase (TIM): XppCFBP6546P_22370 (XppCFBP6546_22370).
(5) D-Glyceraldehyde 3-phosphate + Glycerone phosphate <=> D-Fructose 1,6-bisphosphate. D-Fructose 1,6-bisphosphate <=> Glycerone phosphate + D-Glyceraldehyde 3-phosphate (R01068, EC 4.1.2.13). Catalysed by fructose-bisphosphate aldolase, class I: XppCFBP6546P_17540 (XppCFBP6546_17540).
(6) D-Fructose 1,6-bisphosphate <=> D-Fructose 6-phosphate. D-Fructose 1,6-bisphosphate + H2O <=> D-Fructose 6-phosphate + Orthophosphate (R00762, EC 3.1.3.11). Catalysed by fructose-1,6-bisphosphatase I: XppCFBP6546P_11300 (XppCFBP6546_11300).
(7) D-Fructose 6-phosphate + D-Glyceraldehyde 3-phosphate <=> D-Erythrose 4-phosphate + D-Xylulose 5-phosphate. Reaction R01067 (tkt), as in step 8 of reaction sequence 1.
(8) D-Erythrose 4-phosphate + Glycerone phosphate <=> Sedoheptulose 1,7-bisphosphate. Sedoheptulose 1,7-bisphosphate <=> Glycerone phosphate + D-Erythrose 4-phosphate (R01829, EC 4.1.2.13). Catalysed by fructose-bisphosphate aldolase, class I: XppCFBP6546P_17540.
(9) From the product of step 7: D-Erythrose 4-phosphate + D-Fructose 6-phosphate <=> Sedoheptulose 7-phosphate + D-Glyceraldehyde 3-phosphate. Reaction R08575 (XppCFBP6546P_06985), as in step 7 of reaction sequence 1.
(10) From the product of step 8: Sedoheptulose 1,7-bisphosphate <=> Sedoheptulose 7-phosphate. Reaction R01845. No gene is listed for this step.
(11) Sedoheptulose 7-phosphate + D-Glyceraldehyde 3-phosphate <=> D-Ribose 5-phosphate + D-Xylulose 5-phosphate. Reaction R01641 (tkt), as in step 6 of reaction sequence 1.
(12) D-Ribose 5-phosphate <=> D-Ribulose 5-phosphate. Reaction R01056 (rpiA, XppCFBP6546P_11075), as in step 5 of reaction sequence 1.
(13) From the product of step 11: D-Xylulose 5-phosphate <=> D-Ribulose 5-phosphate. Reaction R01529 (XppCFBP6546P_09390), as in step 4 of reaction sequence 1.
(14) D-Ribulose 5-phosphate <=> D-Ribulose 1,5-bisphosphate. Reaction R01523. No gene is listed for this step.

Reaction sequence 7 (genes listed for only part of it):
(1) Acetyl-CoA <=> Pyruvate. Reaction R01196 or R10866. No gene is listed for this step.
(2) Pyruvate <=> Phosphoenolpyruvate. ATP + Pyruvate + H2O <=> AMP + Phosphoenolpyruvate + Orthophosphate (R00199, EC 2.7.9.2). Catalysed by pyruvate, water dikinase: ppsA (XppCFBP6546_01780).
(3) Phosphoenolpyruvate <=> Oxaloacetate. Orthophosphate + Oxaloacetate <=> H2O + Phosphoenolpyruvate + CO2 (R00345, EC 4.1.1.31). Catalysed by phosphoenolpyruvate carboxylase: ppc (XppCFBP6546_07410).
(4) Oxaloacetate <=> (S)-Malate. Reaction R00342 (XppCFBP6546P_06460), as in step 8 of reaction sequence 2.
(5) (S)-Malate <=> Fumarate. Reaction R01082 (XppCFBP6546P_04040, XppCFBP6546P_03720), as in step 7 of reaction sequence 2.
(6) Fumarate <=> Succinate. Reaction R02164 (XppCFBP6546P_01960, XppCFBP6546P_01970, sdhC, sdhD), as in step 6 of reaction sequence 2.
(7) Succinate <=> Succinyl-CoA. ATP + Succinate + CoA <=> ADP + Orthophosphate + Succinyl-CoA (R00405, EC 6.2.1.5). Catalysed by succinyl-CoA synthetase alpha subunit: sucD (XppCFBP6546_17925); succinyl-CoA synthetase beta subunit: sucC (XppCFBP6546_17920).
(8) Succinyl-CoA <=> 2-Oxoglutarate. Reaction R01197. No gene is listed for this step.
(9) 2-Oxoglutarate <=> Isocitrate. Isocitrate + NADP+ <=> 2-Oxoglutarate + CO2 + NADPH + H+ (R00267, EC 1.1.1.42). Catalysed by isocitrate dehydrogenase: XppCFBP6546P_15200 (XppCFBP6546_15200).
(10) Isocitrate <=> cis-Aconitate. Isocitrate <=> cis-Aconitate + H2O (R01900, EC 4.2.1.3). Catalysed by aconitate hydratase: acnA; aconitate hydratase 2 / 2-methylisocitrate dehydratase: acnB.
(11) cis-Aconitate <=> Citrate. Citrate <=> cis-Aconitate + H2O (R01325, EC 4.2.1.3). Catalysed by aconitate hydratase: acnA; aconitate hydratase 2 / 2-methylisocitrate dehydratase: acnB.
(12) Citrate <=> (3S)-Citryl-CoA. Reaction R01322. No gene is listed for this step.
(13) (3S)-Citryl-CoA <=> Oxaloacetate + Acetyl-CoA. Reaction R00354. No gene is listed for this step.

Reaction sequence 8 (genes listed for only part of it):
(1) D-Galacturonate <=> D-Tagaturonate (R01983, EC 5.3.1.12). Catalysed by glucuronate isomerase: uxaC (XppCFBP6546_13075).
(2) D-Tagaturonate <=> D-Altronate. Reaction R02555. No gene is listed for this step.
(3) D-Altronate <=> 2-Dehydro-3-deoxy-D-gluconate. Reaction R01540. No gene is listed for this step.
(4) 2-Dehydro-3-deoxy-D-gluconate <=> 2-Dehydro-3-deoxy-6-phospho-D-gluconate. ATP + 2-Dehydro-3-deoxy-D-gluconate <=> ADP + 2-Dehydro-3-deoxy-6-phospho-D-gluconate (R01541, EC 2.7.1.45). Catalysed by 2-dehydro-3-deoxygluconokinase: XppCFBP6546P_11210 (XppCFBP6546_11210).
(5) 2-Dehydro-3-deoxy-6-phospho-D-gluconate <=> Pyruvate + D-Glyceraldehyde 3-phosphate. Reaction R05605 (XppCFBP6546P_01910), as in step 4 of reaction sequence 3.

Further reactions:
- Acetyl-CoA <=> Malonyl-CoA. ATP + Acetyl-CoA + HCO3- <=> ADP + Orthophosphate + Malonyl-CoA (R00742, EC 6.4.1.2). Catalysed by acetyl-CoA carboxylase, biotin carboxylase subunit: accC (XppCFBP6546_09100); acetyl-CoA carboxylase carboxyl transferase subunit alpha: XppCFBP6546P_04380 (XppCFBP6546_04380); acetyl-CoA carboxylase carboxyl transferase subunit beta: XppCFBP6546P_22330 (XppCFBP6546_22330); acetyl-CoA carboxylase biotin carboxyl carrier protein: XppCFBP6546P_09090 (XppCFBP6546_09090).
- 3-Hydroxypropionyl-CoA <=> Propenoyl-CoA. 3-Hydroxypropionyl-CoA <=> Propenoyl-CoA + H2O (R03045, EC 4.2.1.17). Catalysed by 3-hydroxyacyl-CoA dehydrogenase / enoyl-CoA hydratase / 3-hydroxybutyryl-CoA epimerase: XppCFBP6546P_04845 (XppCFBP6546_04845).
- Crotonoyl-CoA <=> (S)-3-Hydroxybutanoyl-CoA. (S)-3-Hydroxybutanoyl-CoA <=> Crotonoyl-CoA + H2O (R03026, EC 4.2.1.17). Catalysed by 3-hydroxyacyl-CoA dehydrogenase / enoyl-CoA hydratase / 3-hydroxybutyryl-CoA epimerase: XppCFBP6546P_04845.
- (S)-3-Hydroxybutanoyl-CoA <=> Acetoacetyl-CoA. (S)-3-Hydroxybutanoyl-CoA + NAD+ <=> Acetoacetyl-CoA + NADH + H+ (R01975, EC 1.1.1.35). Catalysed by 3-hydroxyacyl-CoA dehydrogenase / enoyl-CoA hydratase / 3-hydroxybutyryl-CoA epimerase: XppCFBP6546P_04845; 3-hydroxyacyl-CoA dehydrogenase: XppCFBP6546P_02810 (XppCFBP6546_02810).
- Acetoacetyl-CoA <=> Acetyl-CoA. 2 Acetyl-CoA <=> CoA + Acetoacetyl-CoA (R00238, EC 2.3.1.16, 2.3.1.9). Catalysed by acetyl-CoA C-acetyltransferase: XppCFBP6546P_04680 (XppCFBP6546_04680), XppCFBP6546P_10865 (XppCFBP6546_10865); acetyl-CoA acyltransferase: XppCFBP6546P_02815 (XppCFBP6546_02815).
- 2-Hydroxy-2,4-pentadienoate <=> 4-Hydroxy-2-oxopentanoate. 2-Hydroxy-2,4-pentadienoate + H2O <=> 4-Hydroxy-2-oxopentanoate (R02601, EC 4.2.1.80). Catalysed by 2-keto-4-pentenoate hydratase: XppCFBP6546P_11120 (XppCFBP6546_11120).
- Acetoacetyl-CoA <=> (R)-3-Hydroxybutanoyl-CoA. (R)-3-Hydroxybutanoyl-CoA + NADP+ <=> Acetoacetyl-CoA + NADPH + H+ (R01977, EC 1.1.1.36). Catalysed by acetoacetyl-CoA reductase: XppCFBP6546P_01000 (XppCFBP6546_01000), phbB (XppCFBP6546_16750).
- Oxaloacetate + Acetyl-CoA <=> Citrate. Citrate + CoA <=> Acetyl-CoA + H2O + Oxaloacetate (R00351, EC 2.3.3.1, 2.3.3.5). Catalysed by citrate synthase: XppCFBP6546P_17275 (XppCFBP6546_17275); 2-methylcitrate synthase: prpC.
- Isocitrate <=> Oxalosuccinate. Isocitrate + NADP+ <=> Oxalosuccinate + NADPH + H+ (R01899, EC 1.1.1.42). Catalysed by isocitrate dehydrogenase: XppCFBP6546P_15200.
- Oxalosuccinate <=> 2-Oxoglutarate. Oxalosuccinate <=> 2-Oxoglutarate + CO2 (R00268, EC 1.1.1.42). Catalysed by isocitrate dehydrogenase: XppCFBP6546P_15200.
- 2-Oxoglutarate <=> L-Glutamate. L-Glutamate + NADP+ + H2O <=> 2-Oxoglutarate + Ammonia + NADPH + H+ (R00248, EC 1.4.1.13). Catalysed by glutamate synthase (NADPH) large chain: gltB (XppCFBP6546_11635); glutamate synthase (NADPH) small chain: XppCFBP6546P_11640 (XppCFBP6546_11640).
- 5-Oxopentanoate <=> Glutarate. 5-Oxopentanoate + NAD+ + H2O <=> Glutarate + NADH + H+ (R02401, EC 1.2.1.20). Catalysed by succinate-semialdehyde dehydrogenase / glutarate-semialdehyde dehydrogenase: XppCFBP6546P_00770 (XppCFBP6546_00770).
- Glutaryl-CoA <=> Crotonoyl-CoA. Glutaryl-CoA + Electron-transferring flavoprotein <=> Crotonoyl-CoA + Reduced electron-transferring flavoprotein + CO2 (R02488, EC 1.3.8.6). Catalysed by glutaryl-CoA dehydrogenase: XppCFBP6546P_03975 (XppCFBP6546_03975).
- L-2-Aminoadipate 6-semialdehyde <=> L-2-Aminoadipate (R13037). Catalysed by L-aminoadipate-semialdehyde dehydrogenase: XppCFBP6546P_19360 (XppCFBP6546_19360).
- 2-Oxoadipate <=> (R)-2-Hydroxyglutarate. 2-Oxoadipate + Oxygen <=> (R)-2-Hydroxyglutarate + CO2 (R13011, EC 1.13.11.93). Catalysed by 2-oxoadipate dioxygenase/decarboxylase: XppCFBP6546P_15150 (XppCFBP6546_15150).
- Glycine <=> L-Serine. 5,10-Methylenetetrahydrofolate + Glycine + H2O <=> Tetrahydrofolate + L-Serine (R00945, EC 2.1.2.1). Catalysed by glycine hydroxymethyltransferase: XppCFBP6546P_07720 (XppCFBP6546_07720).
- Hydroxypyruvate <=> D-Glycerate. D-Glycerate + NAD+ <=> Hydroxypyruvate + NADH + H+ (R01388, EC 1.1.1.81). Catalysed by glyoxylate/hydroxypyruvate/2-ketogluconate reductase: XppCFBP6546P_22280 (XppCFBP6546_22280).
- D-Glycerate <=> 2-Phospho-D-glycerate. D-Glycerate + ATP <=> 2-Phospho-D-glycerate + ADP (R08572, EC 2.7.1.165). Catalysed by glycerate 2-kinase: XppCFBP6546P_11935 (XppCFBP6546_11935).
- 2-Phospho-D-glycerate <=> Phosphoenolpyruvate. 2-Phospho-D-glycerate <=> Phosphoenolpyruvate + H2O (R00658, EC 4.2.1.11). Catalysed by enolase 1/2/3: eno (XppCFBP6546_18880).
- trans-Cinnamate <=> cis-3-(3-Carboxyethenyl)-3,5-cyclohexadiene-1,2-diol. trans-Cinnamate + Oxygen + NADH + H+ <=> cis-3-(3-Carboxyethenyl)-3,5-cyclohexadiene-1,2-diol + NAD+ (R06783, EC 1.14.12.19). Catalysed by 3-phenylpropionate/trans-cinnamate dioxygenase ferredoxin component: XppCFBP6546P_21210 (XppCFBP6546_21210).
- p-Tolualdehyde <=> Toluate. p-Tolualdehyde + NADP+ + H2O <=> Toluate + NADPH + H+ (R05289, EC 1.2.1.28). Catalysed by benzaldehyde dehydrogenase (NAD): XppCFBP6546P_10050 (XppCFBP6546_10050).
- 2-Methylbenzaldehyde <=> o-Toluate. 2-Methylbenzaldehyde + NADP+ + H2O <=> o-Toluate + NADPH + H+ (R05663, EC 1.2.1.28). Catalysed by benzaldehyde dehydrogenase (NAD): XppCFBP6546P_10050.
- 3-Methylbenzaldehyde <=> m-Methylbenzoate. 3-Methylbenzaldehyde + NADP+ + H2O <=> m-Methylbenzoate + NADPH + H+ (R05664, EC 1.2.1.28). Catalysed by benzaldehyde dehydrogenase (NAD): XppCFBP6546P_10050.
- 5-Carboxy-2-pentenoyl-CoA <=> (3S)-3-Hydroxyadipyl-CoA. 5-Carboxy-2-pentenoyl-CoA + H2O <=> (3S)-3-Hydroxyadipyl-CoA (R06942, EC 4.2.1.17). Catalysed by 3-hydroxyacyl-CoA dehydrogenase / enoyl-CoA hydratase / 3-hydroxybutyryl-CoA epimerase: XppCFBP6546P_04845.
- (3S)-3-Hydroxyadipyl-CoA <=> 3-Oxoadipyl-CoA. (3S)-3-Hydroxyadipyl-CoA + NAD+ <=> 3-Oxoadipyl-CoA + NADH + H+ (R06941, EC 1.1.1.35). Catalysed by 3-hydroxyacyl-CoA dehydrogenase / enoyl-CoA hydratase / 3-hydroxybutyryl-CoA epimerase: XppCFBP6546P_04845.
- 3-Oxoadipyl-CoA <=> Succinyl-CoA. Succinyl-CoA + Acetyl-CoA <=> CoA + 3-Oxoadipyl-CoA (R00829, EC 2.3.1.16, 2.3.1.174). Catalysed by acetyl-CoA acyltransferase: XppCFBP6546P_02815; 3-oxoadipyl-CoA thiolase: pcaF (XppCFBP6546_09990).
- Acetate <=> Acetyl-CoA. ATP + Acetate + CoA <=> AMP + Diphosphate + Acetyl-CoA (R00235, EC 6.2.1.1). Catalysed by acetyl-CoA synthetase: acs (XppCFBP6546_13490).
- 10-Formyltetrahydrofolate <=> 5,10-Methenyltetrahydrofolate. 5,10-Methenyltetrahydrofolate + H2O <=> 10-Formyltetrahydrofolate + H+ (R01655, EC 3.5.4.9). Catalysed by methylenetetrahydrofolate dehydrogenase (NADP+) / methenyltetrahydrofolate cyclohydrolase: folD (XppCFBP6546_01580).
- 5,10-Methenyltetrahydrofolate <=> 5,10-Methylenetetrahydrofolate. 5,10-Methylenetetrahydrofolate + NADP+ <=> 5,10-Methenyltetrahydrofolate + NADPH (R01220, EC 1.5.1.5). Catalysed by methylenetetrahydrofolate dehydrogenase (NADP+) / methenyltetrahydrofolate cyclohydrolase: folD.
- 5,10-Methylenetetrahydrofolate <=> 5-Methyltetrahydrofolate. 5-Methyltetrahydrofolate + NAD+ <=> 5,10-Methylenetetrahydrofolate + NADH + H+ (R07168, EC 1.5.1.54). Catalysed by methylenetetrahydrofolate reductase (NADH): metF (XppCFBP6546_07480), XppCFBP6546P_10215 (XppCFBP6546_10215).
- (2R)-3-Sulfolactate <=> 3-Sulfopyruvate. (2R)-3-Sulfolactate + NAD+ <=> 3-Sulfopyruvate + NADH + H+ (R07136, EC 1.1.1.37). Catalysed by malate dehydrogenase: XppCFBP6546P_06460.
- D-Galactonate <=> 2-Dehydro-3-deoxy-D-galactonate. D-Galactonate <=> 2-Dehydro-3-deoxy-D-galactonate + H2O (R03033, EC 4.2.1.6). Catalysed by galactonate dehydratase: dgoD (XppCFBP6546_19115).
- L-Aspartate <=> 4-Phospho-L-aspartate. ATP + L-Aspartate <=> ADP + 4-Phospho-L-aspartate (R00480, EC 2.7.2.4). Catalysed by bifunctional aspartokinase / homoserine dehydrogenase 1: thrA (XppCFBP6546_19890); bifunctional diaminopimelate decarboxylase / aspartate kinase: XppCFBP6546P_21355 (XppCFBP6546_21355).
- 4-Phospho-L-aspartate <=> L-Aspartate 4-semialdehyde. L-Aspartate 4-semialdehyde + Orthophosphate + NADP+ <=> 4-Phospho-L-aspartate + NADPH + H+ (R02291, EC 1.2.1.11). Catalysed by aspartate-semialdehyde dehydrogenase: XppCFBP6546P_22285 (XppCFBP6546_22285).
- 3-Oxopropanoate <=> Acetyl-CoA. 3-Oxopropanoate + CoA + NAD+ <=> Acetyl-CoA + CO2 + NADH + H+ (R00705, EC 1.2.1.18, 1.2.1.27). Catalysed by malonate-semialdehyde dehydrogenase (acetylating) / methylmalonate-semialdehyde dehydrogenase: XppCFBP6546P_04900 (XppCFBP6546_04900).
- 3-Oxopropanoate <=> Acetyl-CoA. 3-Oxopropanoate + CoA + NADP+ <=> Acetyl-CoA + CO2 + NADPH + H+ (R00706, EC 1.2.1.18). Catalysed by malonate-semialdehyde dehydrogenase (acetylating) / methylmalonate-semialdehyde dehydrogenase: XppCFBP6546P_04900.
- D-Fructose 6-phosphate <=> D-Fructose 1,6-bisphosphate. ATP + D-Fructose 6-phosphate <=> ADP + D-Fructose 1,6-bisphosphate (R00756, EC 2.7.1.11). Catalysed by ATP-dependent phosphofructokinase / diphosphate-dependent phosphofructokinase: XppCFBP6546P_17005 (XppCFBP6546_17005).
- (S)-Malate <=> Pyruvate + CO2. (S)-Malate + NADP+ <=> Pyruvate + CO2 + NADPH + H+ (R00216, EC 1.1.1.40). Catalysed by malate dehydrogenase (oxaloacetate-decarboxylating)(NADP+): XppCFBP6546P_16840 (XppCFBP6546_16840).
- 2-Oxo-2,3-dihydrofuran-5-acetate <=> 3-Oxoadipate. 2-Oxo-2,3-dihydrofuran-5-acetate + H2O <=> 3-Oxoadipate (R02991, EC 3.1.1.24). Catalysed by 3-oxoadipate enol-lactonase: pcaD (XppCFBP6546_09970).
- 3-(Methylthio)propanoyl-CoA <=> 3-(Methylthio)acryloyl-CoA. 3-(Methylthio)propanoyl-CoA + Acceptor <=> 3-(Methylthio)acryloyl-CoA + Reduced acceptor (R11130, EC 1.3.99.41). Catalysed by 3-(methylsulfanyl)propanoyl-CoA dehydrogenase: XppCFBP6546P_19580 (XppCFBP6546_19580).
- Benzaldehyde <=> Benzoate. Benzaldehyde + NAD+ + H2O <=> Benzoate + NADH + H+ (R01419, EC 1.2.1.28). Catalysed by benzaldehyde dehydrogenase (NAD): XppCFBP6546P_10050.
- Methanol <=> Formaldehyde. Methanol + 2 Ferricytochrome cL <=> Formaldehyde + 2 Ferrocytochrome cL + 2 H+ (R01146, EC 1.1.2.10). Catalysed by lanthanide-dependent methanol dehydrogenase: XppCFBP6546P_08380 (XppCFBP6546_08380).
- Acetaldehyde <=> Acetate. Acetaldehyde + NAD+ + H2O <=> Acetate + NADH + H+ (R00710, EC 1.2.1.3). Catalysed by aldehyde dehydrogenase (NAD+): XppCFBP6546P_13130 (XppCFBP6546_13130).
- Glycolate <=> Glyoxylate. Glycolate + NADP+ <=> Glyoxylate + NADPH + H+ (R00465, EC 1.1.1.79). Catalysed by glyoxylate/hydroxypyruvate/2-ketogluconate reductase: XppCFBP6546P_22280.
- Fumarate + Acetoacetate <=> 4-Fumarylacetoacetate. Acetoacetate + Fumarate <=> 4-Fumarylacetoacetate + H2O (R01364, EC 3.7.1.2). Catalysed by fumarylacetoacetate (FAA) hydrolase: XppCFBP6546P_16275 (XppCFBP6546_16275).
- (S)-Malate <=> Glyoxylate. (S)-Malate + CoA <=> Acetyl-CoA + H2O + Glyoxylate (R00472, EC 2.3.3.9). Catalysed by malate synthase: XppCFBP6546P_10615 (XppCFBP6546_10615).
- Pyruvate <=> Phosphoenolpyruvate. ATP + Pyruvate <=> ADP + Phosphoenolpyruvate (R00200, EC 2.7.1.40). Catalysed by pyruvate kinase: pyk (XppCFBP6546_17530).
- Pyruvate <=> Acetyl-CoA. Pyruvate + CoA + NAD+ <=> Acetyl-CoA + CO2 + NADH + H+ (R00209, EC 1.2.1.104). Catalysed by pyruvate dehydrogenase E1 component: aceE (XppCFBP6546_08845); dihydrolipoyl dehydrogenase: lpdA (XppCFBP6546_03765), lpdA (XppCFBP6546_16040); pyruvate dehydrogenase E2 component (dihydrolipoyllysine-residue acetyltransferase): XppCFBP6546P_16030 (XppCFBP6546_16030).
- Pyruvate + Succinate semialdehyde <=> 2,4-Dihydroxyhept-2-enedioate. Succinate semialdehyde + Pyruvate <=> 2,4-Dihydroxyhept-2-enedioate (R01647, EC 4.1.2.52). Catalysed by 4-hydroxy-2-oxoheptanedioate aldolase: XppCFBP6546P_18170 (XppCFBP6546_18170).
- Succinate semialdehyde <=> Succinate. Succinate semialdehyde + NAD+ + H2O <=> Succinate + NADH + H+ (R00713, EC 1.2.1.16). Catalysed by succinate-semialdehyde dehydrogenase / glutarate-semialdehyde dehydrogenase: XppCFBP6546P_00770.
- Succinate semialdehyde <=> Succinate. Succinate semialdehyde + NADP+ + H2O <=> Succinate + NADPH + H+ (R00714, EC 1.2.1.16, 1.2.1.79). Catalysed by succinate-semialdehyde dehydrogenase / glutarate-semialdehyde dehydrogenase: XppCFBP6546P_00770.
- L-Glutamate <=> L-Glutamine. 2 L-Glutamate + NADP+ <=> L-Glutamine + 2-Oxoglutarate + NADPH + H+ (R00114, EC 1.4.1.13). Catalysed by glutamate synthase (NADPH) large chain: gltB; glutamate synthase (NADPH) small chain: XppCFBP6546P_11640.
- L-Glutamate <=> 2-Oxoglutarate. L-Glutamate + NAD+ + H2O <=> 2-Oxoglutarate + Ammonia + NADH + H+ (R00243, EC 1.4.1.2). Catalysed by glutamate dehydrogenase: XppCFBP6546P_00600 (XppCFBP6546_00600).
- 2-Oxoglutarate <=> Succinyl-CoA. 2-Oxoglutarate + CoA + NAD+ <=> Succinyl-CoA + CO2 + NADH + H+ (R08549, EC 1.2.1.105). Catalysed by 2-oxoglutarate dehydrogenase E1 component: XppCFBP6546P_03755 (XppCFBP6546_03755); dihydrolipoyl dehydrogenase: lpdA; 2-oxoglutarate dehydrogenase E2 component (dihydrolipoamide succinyltransferase): sucB (XppCFBP6546_03760).
- L-Glutamate <=> L-Glutamyl-tRNA(Glu). tRNA(Glu) + L-Glutamate + ATP <=> L-Glutamyl-tRNA(Glu) + Diphosphate + AMP (R05578, EC 6.1.1.17). Catalysed by glutamyl-tRNA synthetase: gltX (XppCFBP6546_21620).
- L-Glutamyl-tRNA(Glu) <=> (S)-4-Amino-5-oxopentanoate. L-Glutamyl-tRNA(Glu) + NADPH + H+ <=> (S)-4-Amino-5-oxopentanoate + tRNA(Glu) + NADP+ (R04109, EC 1.2.1.70). Catalysed by glutamyl-tRNA reductase: XppCFBP6546P_06790 (XppCFBP6546_06790).
- (S)-4-Amino-5-oxopentanoate <=> 5-Aminolevulinate. 5-Aminolevulinate <=> (S)-4-Amino-5-oxopentanoate (R02272, EC 5.4.3.8). Catalysed by glutamate-1-semialdehyde 2,1-aminomutase: XppCFBP6546P_13115 (XppCFBP6546_13115), hemL (XppCFBP6546_17100).
- 5-Aminolevulinate <=> Porphobilinogen. 2 5-Aminolevulinate <=> Porphobilinogen + 2 H2O (R00036, EC 4.2.1.24). Catalysed by porphobilinogen synthase: hemB (XppCFBP6546_14280).
- Porphobilinogen <=> Hydroxymethylbilane. 4 Porphobilinogen + H2O <=> Hydroxymethylbilane + 4 Ammonia (R00084, EC 2.5.1.61). Catalysed by hydroxymethylbilane synthase: hemC (XppCFBP6546_08530).
- Hydroxymethylbilane <=> Uroporphyrinogen III. Hydroxymethylbilane <=> Uroporphyrinogen III + H2O (R03165, EC 4.2.1.75). Catalysed by uroporphyrinogen-III synthase: XppCFBP6546P_10850 (XppCFBP6546_10850).
- Uroporphyrinogen III <=> Precorrin 2. 2 S-Adenosyl-L-methionine + Uroporphyrinogen III <=> 2 S-Adenosyl-L-homocysteine + Precorrin 2 (R03194, EC 2.1.1.107). Catalysed by uroporphyrin-III C-methyltransferase / precorrin-2 dehydrogenase / sirohydrochlorin ferrochelatase: cobA (XppCFBP6546_17560); uroporphyrin-III C-methyltransferase: cobA (XppCFBP6546_02650); uroporphyrin-III C-methyltransferase: XppCFBP6546P_10855 (XppCFBP6546_10855).
- Precorrin 2 <=> Sirohydrochlorin. Precorrin 2 + NAD+ <=> Sirohydrochlorin + NADH + H+ (R03947, EC 1.3.1.76). Catalysed by uroporphyrin-III C-methyltransferase / precorrin-2 dehydrogenase / sirohydrochlorin ferrochelatase: cobA.
- Isocitrate <=> Glyoxylate. Isocitrate <=> Succinate + Glyoxylate (R00479, EC 4.1.3.1). Catalysed by isocitrate/methylisocitrate lyase: aceA.
- Isocitrate <=> 2-Oxoglutarate. Isocitrate + NAD+ <=> 2-Oxoglutarate + CO2 + NADH + H+ (R00709, EC 1.1.1.41). Catalysed by isocitrate dehydrogenase (NAD+): XppCFBP6546P_06235 (XppCFBP6546_06235).
- 3-Phospho-D-glycerate <=> 3-Phosphonooxypyruvate. 3-Phospho-D-glycerate + NAD+ <=> 3-Phosphonooxypyruvate + NADH + H+ (R01513, EC 1.1.1.95). Catalysed by D-3-phosphoglycerate dehydrogenase / 2-oxoglutarate reductase: XppCFBP6546P_11710 (XppCFBP6546_11710), serA (XppCFBP6546_20020).
- D-Fructose 6-phosphate <=> D-Fructose 1,6-bisphosphate. Diphosphate + D-Fructose 6-phosphate <=> Orthophosphate + D-Fructose 1,6-bisphosphate (R00764, EC 2.7.1.90). Catalysed by ATP-dependent phosphofructokinase / diphosphate-dependent phosphofructokinase: XppCFBP6546P_17005.
- D-Ribose 5-phosphate <=> 5-Phospho-alpha-D-ribose 1-diphosphate. ATP + D-Ribose 5-phosphate <=> AMP + 5-Phospho-alpha-D-ribose 1-diphosphate (R01049, EC 2.7.6.1). Catalysed by ribose-phosphate pyrophosphokinase: XppCFBP6546P_06765 (XppCFBP6546_06765).
- Hydrogen sulfide + O-Acetyl-L-serine <=> Acetate + L-Cysteine. O-Acetyl-L-serine + Hydrogen sulfide <=> L-Cysteine + Acetate (R00897, EC 2.5.1.47). Catalysed by cysteine synthase: XppCFBP6546P_16195 (XppCFBP6546_16195), cysK (XppCFBP6546_17555).
- L-Serine <=> 5,10-Methylenetetrahydromethanopterin. L-Serine + 5,6,7,8-Tetrahydromethanopterin <=> 5,10-Methylenetetrahydromethanopterin + Glycine + H2O (R09099, EC 2.1.2.1). Catalysed by glycine hydroxymethyltransferase: XppCFBP6546P_07720.

This pathway is Microbial metabolism in diverse environments - Xanthomonas phaseoli.
KEGG pathway xph01120
Class: Pathway map
